SRR9275428.asm1 (Gibbons-Lab/2021_microbiome_course_data): Folate Metabolism
Organism: an organism or community that the file does not name
13 reactions and 13 genes.
The model file names no subsystems; reactions are grouped by the subsystem or pathway that their identifiers have in BiGG, VMH, KEGG or MetaCyc, so a group may be only a fragment of its pathway.

1. Folate reductase (FOLR2), EC 1.5.1.3
   Folate + Nicotinamide adenine dinucleotide phosphate - reduced + H+ → 7,8-Dihydrofolate + Nicotinamide adenine dinucleotide phosphate  (cytosol)
   Genes: k141_49_19

2. Formate-tetrahydrofolate ligase (FTHFLi), EC 6.3.4.3
   ATP + Formate + 5,6,7,8-Tetrahydrofolate → 10-Formyltetrahydrofolate + ADP + Phosphate  (cytosol)
   Genes: k141_20_13 or k141_36_36

3. Methenyltetrahydrofolate cyclohydrolase (MTHFC), EC 1.5.1.15, 3.5.4.9
   H2O + 5,10-Methenyltetrahydrofolate ⇌ 10-Formyltetrahydrofolate + H+  (cytosol)
   Genes: k141_20_13 or k141_36_36

4. Glycolaldehyde dehydrogenase (GCALDD), EC 1.2.1.21
   Glycolaldehyde + H2O + Nicotinamide adenine dinucleotide → Glycolate + 2 H+ + Nicotinamide adenine dinucleotide - reduced  (cytosol)
   Genes: k141_36_165

5. Glycine Cleavage System (GLYCL), EC 1.4.4.2, 1.8.1.4, 2.1.2.10
   Glycine + Nicotinamide adenine dinucleotide + 5,6,7,8-Tetrahydrofolate → CO2 + 5,10-Methylenetetrahydrofolate + Nicotinamide adenine dinucleotide - reduced + Ammonium  (cytosol)
   Genes: k141_36_116 or (k141_36_116 and k141_38_52) or (k141_38_52 and k141_7_4)

6. Methylenetetrahydrofolate dehydrogenase (NADP) (MTHFD), EC 1.5.1.5
   5,10-Methylenetetrahydrofolate + Nicotinamide adenine dinucleotide phosphate ⇌ 5,10-Methenyltetrahydrofolate + Nicotinamide adenine dinucleotide phosphate - reduced  (cytosol)
   Genes: k141_20_13 or k141_36_36

7. Methenyltetrahydrofolate cyclohydrolase (MTHFC_1), EC 1.5.1.15, 3.5.4.9
   H2O + 5,10-Methenyltetrahydrofolate → 10-Formyltetrahydrofolate + H+  (cytosol)
   Genes: k141_36_36

8. Tetrahydrofolate aminomethyltransferase (THFAT), EC 2.1.2.10
   H2O + 5,10-Methenyltetrahydrofolate → 5-Formyltetrahydrofolate + H+  (cytosol)
   Genes: k141_36_75

9. 5 formethyltetrahydrofolate cyclo ligase (FTHFCL), EC 6.3.3.2
   5-Formyltetrahydrofolate + ATP → ADP + 5,10-Methenyltetrahydrofolate + Phosphate  (cytosol)
   Genes: k141_44_45

10. Methylenetetrahydrofolate dehydrogenase  NAD (MTHFD2i), EC 1.5.1.15
   5,10-Methylenetetrahydrofolate + Nicotinamide adenine dinucleotide → 5,10-Methenyltetrahydrofolate + Nicotinamide adenine dinucleotide - reduced  (cytosol)
   Genes: k141_36_36

11. 5 10 methylenetetrahydrofolatereductase  NADPH (MTHFR3), EC 1.5.1.20
   2 H+ + 5,10-Methylenetetrahydrofolate + Nicotinamide adenine dinucleotide phosphate - reduced → 5-Methyltetrahydrofolate + Nicotinamide adenine dinucleotide phosphate  (cytosol)
   Genes: k141_59_14

12. 2-amino-4-hydroxy-6-hydroxymethyldihydropteridine diphosphokinase (HPPK)
   2 Amino 4 hydroxy 6 hydroxymethyl 7 8 dihydropteridine + ATP → 2 Amino 4 hydroxy 6 hydroxymethyl 7 8 dihydropteridine diphosphate + AMP + H+  (cytosol)
   Genes: k141_49_36 or k141_49_37 or k141_49_38

13. Dihydropteroate synthase (FOLD3), EC 2.5.1.15
   2 Amino 4 hydroxy 6 hydroxymethyl 7 8 dihydropteridine diphosphate + 4-Aminobenzoate → Dihydropteroate + Diphosphate  (cytosol)
   Genes: k141_49_37

Genes: k141_49_37, k141_49_19, k141_44_45, k141_20_13, k141_36_36, k141_36_165, k141_36_116, k141_38_52, k141_7_4, k141_49_36, k141_49_38, k141_59_14, k141_36_75